One subsystem of Path2Models BMID000000141822, a genome-scale metabolic model of Delftia acidovorans (strain DSM 14801 / SPH-1): 34 reactions and 115 genes.
The model assigns no subsystems; reactions are grouped by the KEGG pathway of their KEGG reaction, so a group may be only a fragment of its pathway. Arrows are two-way because the pipeline did not curate directions.

1. Succinate:CoA ligase (ADP-forming), EC 6.2.1.4, 6.2.1.5
   ADP + phosphate + succinyl-CoA(5-) <=> CoA + succinate(2-) + ATP  (intracellular)
   Genes: sucD or sucC

2. Succinate:(acceptor) oxidoreductase, EC 1.3.5.1, 1.3.99.1
   H(+) + succinate(2-) + FAD <=> H(+) + FADH2 + fumarate(2-)  (intracellular)
   Genes: DACI_RS12115 or sdhA or sdhD or sdhC

3. (S)-malate hydro-lyase (fumarate-forming), EC 4.2.1.2
   H2O + fumarate(2-) <=> (S)-malate  (intracellular)
   Genes: DACI_RS13320 or fumC or MetaCyc_GHK3_1456_MONOMER or MetaCyc_GHK3_2695_MONOMER

4. (S)-malate:NAD+ oxidoreductase, EC 1.1.1.299, 1.1.1.37, 1.1.1.38
   H(+) + NADH(2-) + oxaloacetate <=> NAD(+) + (S)-malate  (intracellular)
   Genes: DACI_RS12140 or MetaCyc_GHK3_2456_MONOMER or MetaCyc_GHK3_3056_MONOMER

5. succinyl-CoA:malate CoA-transferase, EC 2.8.3.-
   succinyl-CoA(5-) + (S)-malate <=> (S)-malyl-CoA + succinate(2-)  (intracellular)
   Genes: sucD or sucC

6. (3S)-3-carboxy-3-hydroxypropanoyl-CoA glyoxylate-lyase (acetyl-CoA-forming), EC 4.1.3.24
   acetyl-CoA(4-) + glyoxylate <=> (S)-malyl-CoA  (intracellular)

7. (S)-3-Hydroxybutanoyl-CoA:NAD+ oxidoreductase, EC 1.1.1.157, 1.1.1.211, 1.1.1.35
   H(+) + NADH(2-) + acetoacetyl-CoA(4-) <=> (S)-3-hydroxybutanoyl-CoA(4-) + NAD(+)  (intracellular)
   Genes: DACI_RS06770 or DACI_RS07040 or DACI_RS16685 or DACI_RS06070 or DACI_RS16560 or DACI_RS30135

8. (S)-3-Hydroxybutanoyl-CoA hydro-lyase, EC 4.2.1.-, 4.2.1.116, 4.2.1.17, 4.2.1.55
   H2O + crotonoyl-CoA(4-) <=> (S)-3-hydroxybutanoyl-CoA(4-)  (intracellular)
   Genes: DACI_RS07675 or MetaCyc_GHK3_26_MONOMER or MetaCyc_GHK3_90_MONOMER or MetaCyc_GHK3_194_MONOMER or MetaCyc_GHK3_575_MONOMER or MetaCyc_GHK3_820_MONOMER or MetaCyc_GHK3_1216_MONOMER or MetaCyc_GHK3_1362_MONOMER or MetaCyc_GHK3_1416_MONOMER or MetaCyc_GHK3_1550_MONOMER or MetaCyc_GHK3_1780_MONOMER or MetaCyc_GHK3_2415_MONOMER or MetaCyc_GHK3_2808_MONOMER or MetaCyc_GHK3_3819_MONOMER or MetaCyc_GHK3_4522_MONOMER or MetaCyc_GHK3_4889_MONOMER or MetaCyc_GHK3_4896_MONOMER or MetaCyc_GHK3_6056_MONOMER

9. 5-methyltetrahydrofolate:NAD+ oxidoreductase, EC 1.5.1.20
   H(+) + NADH(2-) + (6R)-5,10-methylenetetrahydrofolate <=> 5-methyltetrahydrofolate(2-) + NAD(+)  (intracellular)
   Genes: DACI_RS13395 or metF or MetaCyc_GHK3_2709_MONOMER or MetaCyc_GHK3_6001_MONOMER

10. isocitrate hydro-lyase (cis-aconitate-forming), EC 4.2.1.3
   H2O + cis-aconitate(3-) <=> isocitrate(3-)  (intracellular)
   Genes: acnB or DACI_RS12205 or acnD or DACI_RS22915 or acnD

11. Isocitrate:NADP+ oxidoreductase (decarboxylating), EC 1.1.1.42
   CO(2) + 2-oxoglutarate + NADPH <=> NADP(+) + isocitrate(3-)  (intracellular)
   Genes: DACI_RS18345 or icd

12. 3-oxopropanoate:NADP+ oxidoreductase (CoA-malonylating), EC 1.2.1.-, 1.2.1.18, 1.2.1.75
   H(+) + malonyl-CoA(5-) + NADPH <=> CoA + 3-oxopropanoate + NADP(+)  (intracellular)
   Genes: DACI_RS04980 or DACI_RS18580

13. 5,10-methylenetetrahydrofolate:NADP+ oxidoreductase, EC 1.5.1.5
   (6R)-5,10-methylenetetrahydrofolate + NADP(+) <=> (6R)-5,10-methenyltetrahydrofolate + NADPH  (intracellular)
   Genes: folD or MetaCyc_GHK3_4030_MONOMER

14. 5,10-Methenyltetrahydrofolate 5-hydrolase (decyclizing), EC 3.5.4.9, 6.3.4.3
   H2O + (6R)-5,10-methenyltetrahydrofolate <=> H(+) + 10-formyltetrahydrofolate(2-)  (intracellular)
   Genes: folD or MetaCyc_GHK3_4030_MONOMER

15. Formate:tetrahydrofolate ligase (ADP-forming), EC 3.5.4.9, 6.3.4.3
   ATP + formate + (6S)-5,6,7,8-tetrahydrofolate <=> 10-formyltetrahydrofolate(2-) + ADP + phosphate  (intracellular)
   Genes: purH or purT or purN or MetaCyc_GHK3_4030_MONOMER

16. formate:NADP+ oxidoreductase, EC 1.2.1.2, 1.2.1.43
   formate + NADP(+) <=> CO(2) + NADPH  (intracellular)
   Genes: fdhF or DACI_RS09270 or DACI_RS17590 or fdxH or fdnG or Daci_3491 or MetaCyc_GHK3_1882_MONOMER or MetaCyc_GHK3_3537_MONOMER or MetaCyc_GHK3_3538_MONOMER

17. phosphate:oxaloacetate carboxy-lyase (adding phosphate;phosphoenolpyruvate-forming), EC 4.1.1.31
   H(+) + oxaloacetate + phosphate <=> CO(2) + H2O + phosphoenolpyruvate  (intracellular)
   Genes: ppc or DACI_RS00565

18. carbon-monoxide,water:ferredoxin oxidoreductase, EC 1.2.7.4
   CO(2) + reduced ferredoxin <=> oxidized ferredoxin + H2O + carbon monoxide(1+)  (intracellular)
   Genes: DACI_RS11250 or DACI_RS11260

19. pyruvate:ferredoxin 2-oxidoreductase (CoA-acetylating), EC 1.2.7.-, 1.2.7.1
   H(+) + CO(2) + reduced ferredoxin + acetyl-CoA(4-) <=> CoA + oxidized ferredoxin + pyruvate  (intracellular)
   Genes: mdeB or lpdA or lpdA or aceF or aceE or DACI_RS20155

20. 2-oxoglutarate:ferredoxin oxidoreductase (decarboxylating), EC 1.2.7.3
   2 H(+) + CO(2) + 2 reduced ferredoxin + succinyl-CoA(5-) <=> CoA + 2 oxidized ferredoxin + 2-oxoglutarate  (intracellular)
   Genes: DACI_RS17615 or odhB or lpdA or lpdA or DACI_RS20155

21. ATP:pyruvate,water phosphotransferase, EC 2.7.9.2
   H2O + pyruvate + ATP <=> 2 H(+) + AMP + phosphoenolpyruvate + phosphate  (intracellular)
   Genes: ppsA or pyk or MetaCyc_GHK3_5139_MONOMER

22. Pyruvate:carbon-dioxide ligase (ADP-forming), EC 6.4.1.1
   pyruvate + ATP + bicarbonate <=> H(+) + oxaloacetate + ADP + phosphate  (intracellular)

23. acetyl-CoA:oxaloacetate C-acetyltransferase [(pro-S)-carboxymethyl-forming, ADP-phosphorylating], EC 2.3.3.8, 4.1.3.6
   CoA + citrate + ATP <=> acetyl-CoA(4-) + oxaloacetate + ADP + phosphate  (intracellular)
   Genes: DACI_RS04075 or DACI_RS12105 or DACI_RS24795 or DACI_RS01015 or DACI_RS12150 or DACI_RS17705

24. Acetate:CoA ligase (AMP-forming), EC 6.2.1.1
   diphosphate(3-) + AMP + acetyl-CoA(4-) <=> CoA + acetate + ATP  (intracellular)
   Genes: acs or acs or MetaCyc_GHK3_1783_MONOMER or MetaCyc_GHK3_2787_MONOMER

25. ATP:acetate phosphotransferase, EC 2.7.2.1, 2.7.2.15
   acetyl phosphate(2-) + ADP <=> acetate + ATP  (intracellular)
   Genes: DACI_RS03850 or MetaCyc_GHK3_772_MONOMER

26. Acetyl-CoA:acetyl-CoA C-acetyltransferase, EC 2.3.1.16, 2.3.1.9
   CoA + acetoacetyl-CoA(4-) <=> 2 acetyl-CoA(4-)  (intracellular)
   Genes: DACI_RS00125 or DACI_RS00965 or DACI_RS03545 or DACI_RS07045 or DACI_RS16690 or DACI_RS18155 or DACI_RS23155 or DACI_RS24325 or DACI_RS30245

27. acetyl-CoA:phosphate acetyltransferase, EC 2.3.1.8
   CoA + acetyl phosphate(2-) <=> acetyl-CoA(4-) + phosphate  (intracellular)
   Genes: DACI_RS03855 or MetaCyc_GHK3_773_MONOMER or MetaCyc_GHK3_5844_MONOMER

28. Acetyl-CoA:carbon-dioxide ligase (ADP-forming), EC 6.4.1.2
   H(+) + malonyl-CoA(5-) + ADP + phosphate <=> acetyl-CoA(4-) + ATP + bicarbonate  (intracellular)
   Genes: DACI_RS00035 or accB or accC or DACI_RS12545 or accD or DACI_RS28945

29. Propanoyl-CoA:carbon-dioxide ligase (ADP-forming), EC 6.4.1.3
   H(+) + (S)-methylmalonyl-CoA(5-) + ADP + phosphate <=> ATP + bicarbonate + propionyl-CoA(4-)  (intracellular)
   Genes: DACI_RS18870 or accC

30. citrate hydro-lyase (cis-aconitate-forming), EC 4.2.1.3, 4.2.1.4
   H2O + cis-aconitate(3-) <=> citrate  (intracellular)
   Genes: acnB or DACI_RS12205 or acnD or DACI_RS22915 or acnD or MetaCyc_GHK3_2460_MONOMER or MetaCyc_GHK3_2468_MONOMER or MetaCyc_GHK3_3635_MONOMER or MetaCyc_GHK3_4607_MONOMER or MetaCyc_GHK3_5945_MONOMER

31. (R)-Methylmalonyl-CoA CoA-carbonylmutase, EC 5.4.99.2
   succinyl-CoA(5-) <=> (R)-methylmalonyl-CoA(5-)  (intracellular)
   Genes: scpA

32. 3-Hydroxypropionyl-CoA hydro-lyase, EC 4.2.1.116, 4.2.1.17
   H2O + acryloyl-CoA(4-) <=> 3-hydroxypropanoyl-CoA(4-)  (intracellular)
   Genes: DACI_RS07675 or MetaCyc_GHK3_4012_MONOMER

33. 3-hydroxypropionate:CoA ligase (AMP-forming), EC 6.2.1.36
   diphosphate(3-) + 3-hydroxypropanoyl-CoA(4-) + AMP <=> CoA + ATP + 3-hydroxypropanoate  (intracellular)
   Genes: MetaCyc_GHK3_4012_MONOMER

34. (3S)-citramalyl-CoA hydro-lyase (mesaconyl-C4-CoA-forming)
   (3S)-citramalyl-CoA(5-) <=> mesaconyl-C4-CoA + H2O  (intracellular)
   Genes: DACI_RS00990

Subsystem: Carbon fixation pathways in prokaryotes